Lipopolysaccharide biosynthesis in Pseudomonas aeruginosa PAO1
Subsystem of Pseudomonas_aeruginosa_PAO1_SEED_model (liaochen1988/Source_code_for_Pseudomonas_Metabolomics_Paper), a genome-scale metabolic model of Pseudomonas aeruginosa PAO1. It holds 18 reactions and 14 genes.
The model file names no subsystems; reactions are grouped by the subsystem or pathway that their identifiers have in BiGG, VMH, KEGG or MetaCyc, so a group may be only a fragment of its pathway.

- H2O + Phosphoenolpyruvate + D-Arabinose5-phosphate → Phosphate + 3-Deoxy-D-manno-octulosonate8-phosphate in the cytosol_0. phosphoenolpyruvate D arabinose 5 phosphate C 1 carboxyvinyltransferase phosphate hydrolysing 2 carboxy 2 oxoethyl forming (EC 2.5.1.55, 4.1.2.16), encoded by fig|287.6655.peg.3847.
- H2O + 3-Deoxy-D-manno-octulosonate8-phosphate → Phosphate + KDO in the cytosol_0. 3-Deoxy-D-manno-octulosonate-8-phosphate 8-phosphohydrolase (EC 3.1.3.45), encoded by fig|287.6655.peg.4700.
- CTP + KDO → PPi + H+ + CMP-KDO in the cytosol_0. CTP:3-deoxy-D-manno-octulosonate cytidylyltransferase (EC 2.7.7.38), encoded by fig|287.6655.peg.3161 or (fig|287.6655.peg.3862 or fig|287.6655.peg.2679).
- CMP-KDO + Lipid IV(A) → H+ + KDO-lipid IV(A) + CMP in the cytosol_0. CMP 3 deoxy D manno oct 2 ulosonate lipid IVA 3 deoxy D manno oct 2 ulosonate transferase (EC 2.4.99.12), encoded by unknown gene.
- CMP-KDO + KDO-lipid IV(A) → kdo2-lipid iva + H+ + CMP in the cytosol_0. CMP 3 deoxy D manno oct 2 ulosonate KDO lipid IVA 3 deoxy D manno oct 2 ulosonate transferase (EC 2.4.99.13), encoded by unknown gene.
- kdo2-lipid iva + Dodecanoyl-ACP → Lauroyl-KDO2-lipid IV(A) + ACP in the cytosol_0. Endotoxin Synthesis (lauroyl transferase) (EC 2.3.1.-, 2.3.1.241), encoded by fig|287.6655.peg.3430 or fig|287.6655.peg.11.
- Lauroyl-KDO2-lipid IV(A) + Myristoyl-ACP → kdo2-lipid a + ACP in the cytosol_0. Endotoxin Synthesis (myristoyl transferase) (EC 2.3.1.-), encoded by unknown gene.
- UDP-N-acetylglucosamine + H+ + HMA → UDP-3-O-(beta-hydroxymyristoyl)-N-acetylglucosamine + ACP in the cytosol_0. 3 Hydroxytetradecanoly acyl carrier protein UDP N acetyl glucosamine 3 O 3 hydroxytetradecanoyltransferase (EC 2.3.1.129), encoded by fig|287.6655.peg.3855.
- H2O + UDP-3-O-(beta-hydroxymyristoyl)-N-acetylglucosamine ⇌ Acetate + UDP-3-O-(beta-hydroxymyristoyl)-D-glucosamine in the cytosol_0. UDP 3 O 3R 3 hydroxymyristoyl N acetylglucosamine amidohydrolase (EC 3.5.1.108), encoded by fig|287.6655.peg.4646.
- UDP-3-O-(beta-hydroxymyristoyl)-D-glucosamine + HMA → UDP-2,3-bis(3-hydroxytetradecanoyl)glucosamine + ACP in the cytosol_0. 3R 3 hydroxymyristoyl acyl carrier protein UDP 3 O 3R 3 hydroxymyristoyl alpha D glucosamine N acetyltransferase (EC 2.3.1.191), encoded by fig|287.6655.peg.3857.
- UDP-2,3-bis(3-hydroxytetradecanoyl)glucosamine + Lipid X ⇌ UDP + Lipid A disaccharide in the cytosol_0. UDP 2 3 bis3 hydroxytetradecanoylglucosamine 2 3 bis 3 hydroxytetradecanoyl alpha D glucosaminyl 1 phosphate 2 3 bis3 hydroxytetradecanoyl glucosaminyltransferase (EC 2.4.1.182), encoded by fig|287.6655.peg.3854.
- ATP + Lipid A disaccharide ⇌ ADP + H+ + Lipid IV(A) in the cytosol_0. ATP 2 3 2 3 tetrakis3 hydroxytetradecanoyl D glucosaminyl beta D 1 6 glucosaminyl alpha phosphate 4 O phosphotransferase (EC 2.7.1.130), encoded by fig|287.6655.peg.3163.
- H2O + UDP-2,3-bis(3-hydroxytetradecanoyl)glucosamine → 2 H+ + UMP + Lipid X in the cytosol_0. UDP 2 3 bis3R 3 hydroxymyristoyl alpha D glucosamine 2 3 bis3R 3 hydroxymyristoyl beta D glucosaminyl 1 phosphate phosphohydrolase (EC 3.6.1.54), encoded by fig|287.6655.peg.1887.
- Sedoheptulose7-phosphate → D-Glycero-D-manno-heptose7-phosphate in the cytosol_0. D glycero beta D manno heptose 7 phosphate aldose ketose isomerase (EC 5.3.1.28), encoded by unknown gene.
- D-Glycero-D-manno-heptose7-phosphate + ATP → D-Glycero-D-manno-heptose1-7-bisphosphate + H+ + ADP in the cytosol_0. ATP D glycero beta D manno heptose 7 phosphate 1 phosphotransferase (EC 2.7.1.167), encoded by unknown gene.
- D-Glycero-D-manno-heptose1-7-bisphosphate + H2O → D-Glycero-D-manno-heptose1-phosphate + Phosphate in the cytosol_0. D glycero beta D manno heptose 1 7 bisphosphate 7 phosphohydrolase (EC 3.1.3.82), encoded by unknown gene.
- ATP + D-Glycero-D-manno-heptose1-phosphate → PPi + ADP-D-glycero-D-manno-heptose in the cytosol_0. ATP D glycero beta D manno heptose 1 phosphate adenylyltransferase (EC 2.7.7.70), encoded by unknown gene.
- ADP-D-glycero-D-manno-heptose ⇌ ADP-L-glycero-D-manno-heptose in the cytosol_0. ADP-D-glycero-D-manno-heptose 6-epimerase (EC 5.1.3.20), encoded by fig|287.6655.peg.3535.

Genes: fig|287.6655.peg.3163, fig|287.6655.peg.3847, fig|287.6655.peg.4700, fig|287.6655.peg.3854, fig|287.6655.peg.3857, fig|287.6655.peg.4646, fig|287.6655.peg.3161, fig|287.6655.peg.3862, fig|287.6655.peg.2679, fig|287.6655.peg.3430, fig|287.6655.peg.11, fig|287.6655.peg.3855, fig|287.6655.peg.1887, fig|287.6655.peg.3535